# beta-Alanine metabolism - Rhizorhabdus wittichii DC-6
KEGG pathway sphd00410
Organism: Rhizorhabdus wittichii DC-6 (Prokaryotes > Bacteria > Alphaproteobacteria > Rhizorhabdus)
Genes are placed on KEGG's reference pathway by orthology. The organism may not use every step.
Class: Metabolism > Metabolism of other amino acids

## Reactions
- Propenoyl-CoA <=> 3-Hydroxypropionyl-CoA. 3-Hydroxypropionyl-CoA <=> Propenoyl-CoA + H2O (R03045, EC 4.2.1.17). Catalysed by enoyl-CoA hydratase: HY78_16570, HY78_23415.
- 3-Oxopropanoate => Acetyl-CoA. 3-Oxopropanoate + CoA + NAD+ <=> Acetyl-CoA + CO2 + NADH + H+ (R00705, EC 1.2.1.18, 1.2.1.27). Catalysed by malonate-semialdehyde dehydrogenase (acetylating) / methylmalonate-semialdehyde dehydrogenase: HY78_17315, HY78_23395.
- 3-Oxopropanoate => Acetyl-CoA. 3-Oxopropanoate + CoA + NADP+ <=> Acetyl-CoA + CO2 + NADPH + H+ (R00706, EC 1.2.1.18). Catalysed by malonate-semialdehyde dehydrogenase (acetylating) / methylmalonate-semialdehyde dehydrogenase: HY78_17315, HY78_23395.
- beta-Alanine => Pantothenate. ATP + (R)-Pantoate + beta-Alanine <=> AMP + Diphosphate + Pantothenate (R02473, EC 6.3.2.1). Catalysed by pantoate--beta-alanine ligase: HY78_11560.
- 3-Aminopropanal => beta-Alanine. 3-Aminopropanal + NAD+ + H2O <=> beta-Alanine + NADH + H+ (R00904, EC 1.2.1.3). Catalysed by aldehyde dehydrogenase (NAD+): HY78_17495, HY78_15620, HY78_21515, HY78_26190.
- Spermidine => 1,3-Diaminopropane + 4-Aminobutyraldehyde. Spermidine + Oxygen + H2O <=> 1,3-Diaminopropane + 4-Aminobutyraldehyde + Hydrogen peroxide (R01914, EC 1.5.99.6). Catalysed by spermidine dehydrogenase: HY78_02055.
- 4-Aminobutyraldehyde => 4-Aminobutanoate. 4-Aminobutyraldehyde + NAD+ + H2O <=> 4-Aminobutanoate + NADH + H+ (R02549, EC 1.2.1.3). Catalysed by aldehyde dehydrogenase (NAD+): HY78_17495, HY78_15620, HY78_21515, HY78_26190.
